AGORA2 Staphylococcus aureus subsp aureus 11819 97: Valine, leucine, and isoleucine metabolism
Organism: Staphylococcus aureus subsp aureus 11819 97
33 reactions and 26 genes.

- 2-methylbutanoyl-CoA(4-) + dihydrolipoamide <=> S-(2-Methylbutanoyl)-dihydrolipoamide + CoA in the cytosol. (S)-2-methylbutanoyl-CoA:enzyme N6-(dihydrolipoyl)lysine S-(2-methylbutanoyl)transferase (EC 2.3.1.168), encoded by MS7_RS08195.
- dihydrolipoamide + Isovaleryl-CoA <=> S-(2-Methylbutanoyl)-dihydrolipoamide + CoA in the cytosol. 3-methylbutanoyl-CoA:enzyme N6-(dihydrolipoyl)lysine (EC 2.3.1.168), encoded by MS7_RS08195.
- 2-Methyl-1-hydroxybutyl-TPP + lipoamide <=> S-(2-Methylbutanoyl)-dihydrolipoamide + Thiamine diphosphate in the cytosol. LPAMMBT2 (EC 1.2.4.4), encoded by MS7_RS08205 and MS7_RS08200.
- 3-methyl-2-oxobutanoate + H+ + Thiamine diphosphate => 2-Methyl-1-hydroxypropyl-TPP + CO2 in the cytosol. Branched-chain alpha-keto acid dehydrogenase, E1 component, beta subunit (EC 1.2.4.4), encoded by MS7_RS08205 and MS7_RS08200.
- 2-Methyl-1-hydroxypropyl-TPP + lipoamide <=> S-(2-Methylpropanoyl)-dihydrolipoamide + Thiamine diphosphate in the cytosol. LPAMMPT (EC 1.2.4.4), encoded by MS7_RS08200 and MS7_RS08205.
- dihydrolipoamide + isobutyryl-CoA(4-) <=> S-(2-Methylpropanoyl)-dihydrolipoamide + CoA in the cytosol. 2-methylpropanoyl-coa[c]:enzyme N6-(dihydrolipoyl)lysine (EC 2.3.1.168), encoded by MS7_RS08195.
- 3-methyl-2-oxopentanoate + H+ + Thiamine diphosphate => 2-Methyl-1-hydroxybutyl-TPP + CO2 in the cytosol. 3 methyl 2 oxopentanoate decarboxylase (EC 1.2.4.4), encoded by MS7_RS08200 and MS7_RS08205.
- 4-methyl-2-oxopentanoate + H+ + Thiamine diphosphate => 3-Methyl-1-hydroxybutyl-TPP + CO2 in the cytosol. 4-methyl-2-oxopentanoate decarboxylase (EC 1.2.4.4), encoded by MS7_RS08205 and MS7_RS08200.
- 3-Methyl-1-hydroxybutyl-TPP + lipoamide <=> S-(3-Methylbutanoyl)-dihydrolipoamide + Thiamine diphosphate in the cytosol. LPAMMBT (EC 1.2.4.4), encoded by MS7_RS08205 and MS7_RS08200.
- 2-Oxobutanoate + Hydroxy ethyl Thiamin diphosphate <=> (S)-2-Aceto-2-hydroxybutanoate + Thiamine diphosphate in the cytosol. (S)-2-Aceto-2-hydroxybutanoate pyruvate-lyase (carboxylating) (EC 2.2.1.6), encoded by 1123523.3.2008_6.peg or 1123523.3.2009_7.peg.
- (S)-2-Aceto-2-hydroxybutanoate <=> (R)-3-Hydroxy-3-methyl-2-oxopentanoate in the cytosol. (S)-2-Aceto-2-hydroxybutanoate isomerase (EC 1.1.1.86, 5.4.99.3), encoded by MS7_RS11100.
- (R)-2,3-Dihydroxy-3-methylpentanoate + NADP+ <=> (R)-3-Hydroxy-3-methyl-2-oxopentanoate + H+ + NADPH in the cytosol. (R)-2,3-Dihydroxy-3-methylpentanoate:NADP+ oxidoreductase (EC 1.1.1.86), encoded by MS7_RS11100.
- (S)-2-Aceto-2-hydroxybutanoate + H+ + NADPH <=> (R)-2,3-Dihydroxy-3-methylpentanoate + NADP+ in the cytosol. ketol-acid reductoisomerase (2-Acetolactate) (EC 1.1.1.86), encoded by 1123523.3.2010.peg.
- (R)-2,3-Dihydroxy-3-methylpentanoate => 3-methyl-2-oxopentanoate + H2O in the cytosol. Dihydroxy-acid dehydratase (2,3-dihydroxy-3-methylpentanoate) (EC 4.2.1.9), encoded by 1123523.3.2007.peg.
- 2-Oxoglutarate + L-isoleucine <=> 3-methyl-2-oxopentanoate + L-glutamate in the cytosol. Isoleucine Transaminase (EC 2.6.1.42), encoded by 1123523.3.523_18.peg.
- 2-Oxoglutarate + L-leucine <=> 4-methyl-2-oxopentanoate + L-glutamate in the cytosol. Leucine Transaminase (EC 2.6.1.42, 2.6.1.6, 2.6.1.67), encoded by 1123523.3.523_18.peg.
- 2-Oxoglutarate + L-valine <=> 3-methyl-2-oxobutanoate + L-glutamate in the cytosol. Valine Transaminase (EC 2.6.1.42, 2.6.1.6), encoded by 1123523.3.523_18.peg.
- 3-Carboxy-3-hydroxy-4-methylpentanoate + CoA + H+ <=> 3-methyl-2-oxobutanoate + Acetyl-CoA + H2O in the cytosol. 3-methyl-2-oxobutanoate synthase (EC 2.3.3.13, 4.1.3.12), encoded by 1123523.3.2011.peg.
- H+ + Pyruvate + Thiamine diphosphate => CO2 + Hydroxy ethyl Thiamin diphosphate in the cytosol. pyruvatethiamin diphosphate acetaldehydetransferase (EC 2.2.1.6), encoded by MS7_RS01030 or (MS7_RS11095 and MS7_RS11090) or MS7_RS11980 or (MS7_RS05610 and MS7_RS05605).
- (S)-2-Acetolactate + Thiamine diphosphate <=> Hydroxy ethyl Thiamin diphosphate + Pyruvate in the cytosol. 2-Acetolactate pyruvate-lyase (carboxylating) (EC 2.2.1.6), encoded by 1123523.3.2008_6.peg or 1123523.3.2009_7.peg.
- S-Acetyldihydrolipoamide + Thiamine diphosphate => Hydroxy ethyl Thiamin diphosphate + lipoamide in the cytosol. Lipoamide synthase (EC 1.2.4.1), encoded by MS7_RS05610 and MS7_RS05605.
- 2 2-methylbutanoyl-CoA(4-) + O2 => 2 2-methylcrotonoyl-CoA(4-) + 2 H2O in the cytosol. (S)-2-methylbutanoyl-CoA:oxygen 2,3-oxidoreductase (EC 1.3.8.1), encoded by MS7_RS00965 or MS7_RS12350.
- (R)-2,3-Dihydroxy-3-methylbutanoate => 3-methyl-2-oxobutanoate + H2O in the cytosol. dihydroxy-acid dehydratase (2,3-dihydroxy-3-methylbutanoate) (EC 4.2.1.9), encoded by 1123523.3.2007.peg.
- 3-hydroxy-2-methylpropanoate + NAD+ => 2-methyl-3-oxopropanoate + H+ + NADH in the cytosol. 3 hydroxyisobutyrate dehydrogenase (EC 1.1.1.31), encoded by MS7_RS12670 or MS7_RS01235.
- D-erythro-3-Methylmalate + NAD+ => 2-Oxobutanoate + CO2 + NADH in the cytosol. (2R,3S)-3-methylmalate:NAD+ oxidoreductase, encoded by 1123523.3.2012.peg.
- 3-Carboxy-2-hydroxy-4-methylpentanoate + NAD+ <=> 3-Carboxy-4-methyl-2-oxopentanoate + H+ + NADH in the cytosol. 3-isopropylmalate dehydrogenase (EC 1.1.1.85), encoded by 1123523.3.2012.peg.
- 3-Carboxy-4-methyl-2-oxopentanoate + H+ => 4-methyl-2-oxopentanoate + CO2 in the cytosol. 2-Oxo-4-methyl-3-carboxypentanoate decarboxylation (EC 1.1.1.85), no gene assigned.
- 3-Carboxy-2-hydroxy-4-methylpentanoate <=> 2-Isopropylmaleate + H2O in the cytosol. 3-isopropylmalate dehydratase (EC 4.2.1.33), encoded by 1123523.3.2013_15.peg or 1123523.3.2014_16.peg.
- 2-Isopropylmaleate + H2O <=> 3-Carboxy-3-hydroxy-4-methylpentanoate in the cytosol. 2-isopropylmalate hydratase (EC 4.2.1.33), encoded by 1123523.3.2013_15.peg or 1123523.3.2014_16.peg.
- (R)-2,3-Dihydroxy-3-methylbutanoate + NADP+ <=> (S)-2-Acetolactate + H+ + NADPH in the cytosol. ketol-acid reductoisomerase (2,3-dihydroxy-3-methylbutanoate) (EC 1.1.1.86), encoded by 1123523.3.2010.peg.
- (S)-2-Acetolactate <=> 2-Oxo-3-hydroxyisovalerate in the cytosol. (S)-2-Acetolactate isomerase (EC 5.4.99.3, 1.1.1.86), encoded by 1123523.3.2010.peg.
- (R)-2,3-Dihydroxy-3-methylbutanoate + NADP+ <=> 2-Oxo-3-hydroxyisovalerate + H+ + NADPH in the cytosol. ketol-acid reductoisomerase (2,3-dihydroxy-3-methylbutanoate) (EC 1.1.1.86), encoded by 1123523.3.2010.peg.
- 2-methylacetoacetyl-CoA(4-) + CoA => Acetyl-CoA + Propanoyl-CoA in the cytosol. 2-Methylacetyl-CoA thiolase (EC 2.3.1.16), encoded by MS7_RS01890 or MS7_RS03055 or MS7_RS01230.